# Glyoxylate and dicarboxylate metabolism - Treponema pallidum subsp. pallidum DAL-1
KEGG pathway tpu00630
Organism: Treponema pallidum subsp. pallidum DAL-1 (Prokaryotes > Bacteria > Spirochaetota > Treponema)
Projected from a reference pathway through KEGG orthologs, so not all of it need apply to this organism.
Class: Metabolism > Carbohydrate metabolism

[Reactions]
- 2-Phosphoglycolate => Glycolate. 2-Phosphoglycolate + H2O <=> Glycolate + Orthophosphate (R01334, EC 3.1.3.18). Catalysed by phosphoglycolate phosphatase: gph (TPADAL_0554).
- Glycine => L-Serine. 5,10-Methylenetetrahydrofolate + Glycine + H2O <=> Tetrahydrofolate + L-Serine (R00945, EC 2.1.2.1). Catalysed by glycine hydroxymethyltransferase: glyA (TPADAL_0329).
- 4-Hydroxy-2-oxoglutarate <=> Pyruvate + Glyoxylate (R00470, EC 4.1.3.42). Catalysed by 2-dehydro-3-deoxyphosphogluconate aldolase / (4S)-4-hydroxy-2-oxoglutarate aldolase: eda (TPADAL_0568).
